Transport in Lactobacillus rhamnosus ATCC 21052
Subsystem of AGORA2 Lactobacillus rhamnosus ATCC 21052, a genome-scale metabolic model of Lactobacillus rhamnosus ATCC 21052, version 2.01. It holds 7 reactions.
Reactions are grouped by the subsystem they have in other AGORA2 strains.

1. Glucuronate transport in via proton symport R-6-Hydroxywarfarin Glucuronate
   R-6-Hydroxywarfarin Glucuronate [extracellular] + H+ [extracellular] → R-6-Hydroxywarfarin Glucuronate [cytoplasm] + H+ [cytoplasm]

2. beta-glucuronidase reaction product export R-6-Hydroxywarfarin
   R-6-Hydroxywarfarin [cytoplasm] → R-6-Hydroxywarfarin [extracellular]

3. Glucuronate transport in via proton symport R-7-Hydroxy Warfarin Glucuronate
   R-7-Hydroxy Warfarin Glucuronate [extracellular] + H+ [extracellular] → R-7-Hydroxy Warfarin Glucuronate [cytoplasm] + H+ [cytoplasm]

4. beta-glucuronidase reaction product export R-7-Hydroxywarfarin
   R-7-Hydroxywarfarin [cytoplasm] → R-7-Hydroxywarfarin [extracellular]

5. Glucuronate transport in via proton symport R-8-Hydroxywarfarin Glucuronate
   R-8-Hydroxywarfarin Glucuronate [extracellular] + H+ [extracellular] → R-8-Hydroxywarfarin Glucuronate [cytoplasm] + H+ [cytoplasm]

6. beta-glucuronidase reaction product export R-8-Hydroxywarfarin
   R-8-Hydroxywarfarin [cytoplasm] → R-8-Hydroxywarfarin [extracellular]

7. Transport of 1,4-Dihydroxy-2-naphthoyl-CoA, hypothetical reaction
   1,4-Dihydroxy-2-naphthoyl-CoA [extracellular] ⇌ 1,4-Dihydroxy-2-naphthoyl-CoA [cytoplasm]